One subsystem of filtered-Reactions.tbl (DriesClose/Validation-PaRMMoSaHN), a genome-scale metabolic model of an organism or community that the file does not name: 7 reactions and 6 genes.

1. Acetyl-CoA:acetyl-CoA C-acetyltransferase, EC 2.3.1.16, 2.3.1.9
   2 Acetyl-CoA <=> CoA + Acetoacetyl-CoA  (cytosol)
   Genes: EABAIN_08110 or EABAIN_09725
   KEGG R00238; MetaNetX MNXR95194

2. acetyl-CoA:acetoacetyl-CoA C-acetyltransferase (thioester-hydrolysing, carboxymethyl-forming), EC 2.3.3.10, 4.1.3.5
   H2O + Acetyl-CoA + Acetoacetyl-CoA => H+ + CoA + HMG-CoA  (cytosol)
   Genes: EABAIN_08115
   KEGG R01978; MetaNetX MNXR107257

3. (R)-Mevalonate:NADP+ oxidoreductase (CoA acylating), EC 1.1.1.34
   2 H+ + 2 NADPH + HMG-CoA => 2 NADP + CoA + Mevalonic acid  (cytosol)
   Genes: EABAIN_08105
   KEGG R02082; MetaNetX MNXR107304

4. ATP:(R)-mevalonate 5-phosphotransferase, EC 2.7.1.36
   ATP + Mevalonic acid => H+ + ADP + 5-phosphomevalonate  (cytosol)
   Genes: EABAIN_02225
   KEGG R02245; MetaNetX MNXR101495

5. Isopentenyl-diphosphate delta3-delta2-isomerase, EC 5.3.3.2
   Isopentenyldiphosphate <=> DMAPP  (cytosol)
   Genes: EABAIN_02240
   KEGG R01123; MetaNetX MNXR100796

6. butanoyl-CoA:acetyl-CoA C-butanoyltransferase, EC 2.3.1.9, 2.3.1.16
   Acetyl-CoA + Butyryl-CoA <=> CoA + 3-Oxohexanoyl-CoA  (cytosol)
   Genes: EABAIN_08110 or EABAIN_09725
   KEGG R01177; MetaNetX MNXR95196

7. Isopentenyl phosphate isomerase, EC 5.3.3.2
   Isopentenyl phosphate <=> DMAP  (cytosol)
   Genes: EABAIN_02240

Subsystem: mevalonate pathway II (archaea)